One subsystem of SRR9222461.asm1 (Gibbons-Lab/2021_microbiome_course_data), a genome-scale metabolic model of an organism or community that the file does not name: 11 reactions and 16 genes.
The model file names no subsystems; reactions are grouped by the subsystem or pathway that their identifiers have in BiGG, VMH, KEGG or MetaCyc, so a group may be only a fragment of its pathway.

1. L-arginine transport via ABC system, EC 3.6.3.21
   L-Arginine [extracellular space] + ATP [cytosol] + H2O [cytosol] → ADP [cytosol] + L-Arginine [cytosol] + H+ [cytosol] + Phosphate [cytosol]
   Genes: k141_148_89 or k141_44_11 or k141_80_52 or k141_80_53 or k141_80_65 or (k141_80_51 and k141_80_52 and k141_80_53) or (k141_80_52 and k141_80_53 and k141_80_66)

2. L-asparagine transport via ABC system
   L-Asparagine [extracellular space] + ATP [cytosol] + H2O [cytosol] → ADP [cytosol] + L-Asparagine [cytosol] + H+ [cytosol] + Phosphate [cytosol]
   Genes: k141_148_89 or k141_44_11 or k141_80_52 or k141_80_53 or k141_80_65

3. Glycine transport via ABC system
   ATP [cytosol] + Glycine [extracellular space] + H2O [cytosol] → ADP [cytosol] + Glycine [cytosol] + H+ [cytosol] + Phosphate [cytosol]
   Genes: k141_148_89 or k141_44_11 or k141_80_52 or k141_80_53 or k141_80_65

4. L-lysine transport via ABC system, EC 3.6.3.21
   ATP [cytosol] + H2O [cytosol] + L-Lysine [extracellular space] → ADP [cytosol] + H+ [cytosol] + L-Lysine [cytosol] + Phosphate [cytosol]
   Genes: k141_148_89 or k141_44_11 or k141_80_52 or k141_80_53 or k141_80_65

5. NAabc
   ATP [cytosol] + H2O [cytosol] + Sodium [extracellular space] → ADP [cytosol] + H+ [cytosol] + Sodium [cytosol] + Phosphate [cytosol]
   Genes: k141_32_87 or k141_77_22

6. PHEabc
   ATP [cytosol] + H2O [cytosol] + L-Phenylalanine [extracellular space] → ADP [cytosol] + H+ [cytosol] + L-Phenylalanine [cytosol] + Phosphate [cytosol]
   Genes: k141_148_89 or k141_44_11 or k141_80_52 or k141_80_53 or k141_80_65

7. Raffinose transport via ABC system (import)
   ATP [cytosol] + H2O [cytosol] + Raffinose [extracellular space] → ADP [cytosol] + H+ [cytosol] + Phosphate [cytosol] + Raffinose [cytosol]
   Genes: k141_36_20 and k141_36_21

8. L-serine transport via ABC system
   ATP [cytosol] + H2O [cytosol] + L-Serine [extracellular space] → ADP [cytosol] + H+ [cytosol] + Phosphate [cytosol] + L-Serine [cytosol]
   Genes: k141_148_89 or k141_44_11 or k141_80_52 or k141_80_53 or k141_80_65

9. L-threonine transport via ABC system
   ATP [cytosol] + H2O [cytosol] + L-Threonine [extracellular space] → ADP [cytosol] + H+ [cytosol] + Phosphate [cytosol] + L-Threonine [cytosol]
   Genes: k141_148_89 or k141_44_11 or k141_80_52 or k141_80_53 or k141_80_65 or (k141_91_36 and k141_91_37 and k141_91_38 and k141_91_39 and k141_91_40)

10. TRPabc
   ATP [cytosol] + H2O [cytosol] + L-Tryptophan [extracellular space] → ADP [cytosol] + H+ [cytosol] + Phosphate [cytosol] + L-Tryptophan [cytosol]
   Genes: k141_148_89 or k141_44_11 or k141_80_52 or k141_80_53 or k141_80_65

11. TYRabc
   ATP [cytosol] + H2O [cytosol] + L-Tyrosine [extracellular space] → ADP [cytosol] + H+ [cytosol] + Phosphate [cytosol] + L-Tyrosine [cytosol]
   Genes: k141_148_89 or k141_44_11 or k141_80_52 or k141_80_53 or k141_80_65

Genes: k141_148_89, k141_44_11, k141_80_52, k141_80_53, k141_80_65, k141_80_51, k141_80_66, k141_32_87, k141_77_22, k141_36_20, k141_36_21, k141_91_36, k141_91_37, k141_91_38, k141_91_39, k141_91_40

Subsystem: ATP-driven transport